Nitrogen metabolism in Parabacteroides merdae
Subsystem of 46503.2312 (emmamglass/PATHGENN), a genome-scale metabolic model of Parabacteroides merdae. It holds 6 reactions and 10 genes.
The model file names no subsystems; reactions are grouped by the subsystem or pathway that their identifiers have in BiGG, VMH, KEGG or MetaCyc, so a group may be only a fragment of its pathway.
Gene identifiers with a prefix, such as cew:EKH84_20865, appear to be sequence matches in KEGG and can belong to other species.

1. reduced ferredoxin:dinitrogen oxidoreductase (ATP-hydrolysing), EC 1.18.6.1
   N2 + 16 H2O + 16 ATP + 8 Reducedferredoxin ⇌ H2 + 16 ADP + 16 Phosphate + 2 NH3 + 6 H+ + 8 Oxidizedferredoxin  (cytosol)
   Genes: cew:EKH84_20865 or chd:Calhy_2145

2. ethylnitronate:oxygen 2-oxidoreductase (nitrite-forming), EC 1.13.12.16
   Ethylnitronate + O2 + H+ + FMNH2 ⇌ Nitrite + H2O + FMN + Acetaldehyde  (cytosol)
   Genes: pdi:BDI_2594

3. ammonia:ferricytochrome-c oxidoreductase, EC 1.7.2.2
   2 H2O + NH3 + 6 Cytochrome c3+ ⇌ 7 H+ + Nitrite + 6 Cytochrome c2+  (cytosol)
   Genes: baci:B1NLA3E_17670

4. ammonium-hydroxide:NADP+ oxidoreductase, EC 1.7.1.4
   3 NADH + 4 H+ + Nitrite → NH4OH + H2O + 3 NAD  (cytosol)
   Genes: atn:FM020_08050

5. ATP:carbamate phosphotransferase, EC 2.7.2.2
   Carbamate + ATP ⇌ ADP + Carbamoylphosphate  (cytosol)
   Genes: pdi:BDI_3425 or haxi:HAALTHF_04080n or parc:CI960_06835 or pdi:BDI_0580

6. Hydroxylamine Reductase (Nadh), EC 1.7.1.10, 1.7.99.1
   Hydroxylamine + NADH + 2 H+ → H2O + NAD + NH3  (cytosol)
   Genes: bfr:BF2147

Genes: cew:EKH84_20865, chd:Calhy_2145, pdi:BDI_2594, pdi:BDI_3425, haxi:HAALTHF_04080n, parc:CI960_06835, pdi:BDI_0580, bfr:BF2147, baci:B1NLA3E_17670, atn:FM020_08050